Reactions with no subsystem in Nostoc sp. PCC 7120 = FACHB-418 (part 2 of 3)
Subsystem of Nostoc_sp__PCC_7120_net_KBase_model (jackmeersman/ComputationalBiologyResearch), a genome-scale metabolic model of Nostoc sp. PCC 7120 = FACHB-418. It holds 402 reactions and 350 genes.

134. Lysophospholipase L2 (2-acylglycerophosphotidate, n-C14:0), EC 3.1.1.5
   H2O + 2-tetradecanoyl-sn-glycerol 3-phosphate <=> 2 H+ + Glycerol-3-phosphate + Myristic acid  (cytosol_0)
   Genes: kb|g.74.peg.668

135. glycerol-3-phosphate acyltransferase (C14:1), EC 2.3.1.15
   2 H+ + Glycerol-3-phosphate + Tetradecenoyl-ACP => ACP + 1-tetradec-7-enoyl-sn-glycerol 3-phosphate  (cytosol_0)
   Genes: (kb|g.74.peg.6237) and (kb|g.74.peg.5172)

136. Lysophospholipase L1 (2-acylglycerophosphotidate, n-C14:1) (periplasm), EC 3.1.1.5
   H2O + 1-tetradec-7-enoyl-sn-glycerol 3-phosphate => 2 H+ + Glycerol-3-phosphate + tetradecenoate  (cytosol_0)
   Genes: kb|g.74.peg.668

137. glycerol 3 phosphate acyl coa acyltransferase 16 0, EC 2.3.1.15
   H+ + Glycerol-3-phosphate + Palmitoyl-CoA => CoA + 1-hexadecanoyl-sn-glycerol 3-phosphate  (cytosol_0)
   Genes: (kb|g.74.peg.6237) and (kb|g.74.peg.5172)

138. 1-hexadecanoyl-sn-glycerol 3-phosphate O-acyltransferase (n-C16:0), EC 2.3.1.51
   H+ + Palmitoyl-ACP + 1-hexadecanoyl-sn-glycerol 3-phosphate => ACP + 1,2-dihexadecanoyl-sn-glycerol 3-phosphate  (cytosol_0)
   Genes: kb|g.74.peg.5393 or kb|g.74.peg.5276

139. diacylglycerol kinase (n-C16:0), EC 2.7.1.107
   ATP + 1,2-Diacyl-sn-glycerol dihexadecanoyl <=> ADP + 1,2-dihexadecanoyl-sn-glycerol 3-phosphate  (cytosol_0)
   Genes: kb|g.74.peg.5435

140. CDP-diacylglycerol synthetase (n-C16:0), EC 2.7.7.41
   CTP + 1,2-dihexadecanoyl-sn-glycerol 3-phosphate <=> PPi + H+ + CDP-1,2-dihexadecanoylglycerol  (cytosol_0)
   Genes: kb|g.74.peg.3045

141. palmitoyl-1-acylglycerol-3-phosphate O-acyltransferase, EC 2.3.1.51
   Palmitoyl-CoA + 1-hexadecanoyl-sn-glycerol 3-phosphate => CoA + 1,2-dihexadecanoyl-sn-glycerol 3-phosphate  (cytosol_0)
   Genes: kb|g.74.peg.5276 or kb|g.74.peg.5393

142. glycerol-3-phosphate acyltransferase (C16:1), EC 2.3.1.15
   2 H+ + Glycerol-3-phosphate + Hexadecenoyl-ACP => ACP + 1-hexadec-9-enoyl-sn-glycerol 3-phosphate  (cytosol_0)
   Genes: (kb|g.74.peg.5172) and (kb|g.74.peg.6237)

143. 1-hexadec-7-enoyl-sn-glycerol 3-phosphate O-acyltransferase (n-C16:1), EC 2.3.1.51
   H+ + Hexadecenoyl-ACP + 1-hexadec-9-enoyl-sn-glycerol 3-phosphate => ACP + 1,2-dihexadec-9-enoyl-sn-glycerol 3-phosphate  (cytosol_0)
   Genes: kb|g.74.peg.5393 or kb|g.74.peg.5276

144. CDP-diacylglycerol synthetase (n-C16:1), EC 2.7.7.41
   CTP + 1,2-dihexadec-9-enoyl-sn-glycerol 3-phosphate <=> PPi + H+ + CDP-1,2-dihexadec-9-enoylglycerol  (cytosol_0)
   Genes: kb|g.74.peg.3045

145. Phosphatidylglycerol synthase (n-C16:1), EC 2.7.8.5
   Glycerol-3-phosphate + CDP-1,2-dihexadec-9-enoylglycerol <=> CMP + Phosphatidylglycerophosphate dihexadec-9-enoyl  (cytosol_0)
   Genes: kb|g.74.peg.4375

146. diacylglycerol kinase (n-C16:1), EC 2.7.1.107
   ATP + 1,2-Diacyl-sn-glycerol dihexadec-9-enoyl <=> ADP + 1,2-dihexadec-9-enoyl-sn-glycerol 3-phosphate  (cytosol_0)
   Genes: kb|g.74.peg.5435

147. Lysophospholipase L1 (2-acylglycerophosphotidate, n-C16:1) (periplasm), EC 3.1.1.5
   H2O + 1-hexadec-9-enoyl-sn-glycerol 3-phosphate <=> 2 H+ + Glycerol-3-phosphate + hexadecenoate  (cytosol_0)
   Genes: kb|g.74.peg.668

148. glycerol-3-phosphate acyltransferase (C16:0), EC 2.3.1.15
   2 H+ + Glycerol-3-phosphate + Palmitoyl-ACP => ACP + 1-hexadecanoyl-sn-glycerol 3-phosphate  (cytosol_0)
   Genes: (kb|g.74.peg.5172) and (kb|g.74.peg.6237)

149. Lysophospholipase L1 (2-acylglycerophosphoethanolamine, n-C16:1) (periplasm), EC 3.1.1.5
   H2O + 1-Acyl-sn-glycero-3-phosphoethanolamine hexadec-9-enoyl <=> H+ + Glycerophosphoethanolamine + hexadecenoate  (cytosol_0)
   Genes: kb|g.74.peg.668

150. Lysophospholipase L2 (2-acylglycerophosphoethanolamine, n-C12:0), EC 3.1.1.5
   H2O + 2-Acyl-sn-glycero-3-phosphoethanolamine dodecanoyl <=> H+ + Glycerophosphoethanolamine + ddca  (cytosol_0)
   Genes: kb|g.74.peg.668

151. Lysophospholipase L1 (2-acylglycerophosphoethanolamine, n-C18:1) (periplasm), EC 3.1.1.5
   H2O + L-2-Lysophosphatidylethanolamine <=> H+ + Glycerophosphoethanolamine + octadecenoate  (cytosol_0)
   Genes: kb|g.74.peg.668

152. Lysophospholipase L2 (2-acylglycerophosphoethanolamine, n-C16:0), EC 3.1.1.5
   H2O + 2-Acyl-sn-glycero-3-phosphoethanolamine (n-C16:0) <=> H+ + Palmitate + Glycerophosphoethanolamine  (cytosol_0)
   Genes: kb|g.74.peg.668

153. Lysophospholipase L1 (2-acylglycerophosphoglycerol, n-C16:0) (periplasm), EC 3.1.1.5
   H2O + 1-Acyl-sn-glycero-3-phosphoglycerol hexadecanoyl <=> H+ + Palmitate + Glycerophosphoglycerol  (cytosol_0)
   Genes: kb|g.74.peg.668

154. Lysophospholipase L2 (2-acylglycerophosphoglycerol, n-C16:0), EC 3.1.1.5
   H2O + 2-Acyl-sn-glycero-3-phosphoglycerol hexadecanoyl <=> H+ + Palmitate + Glycerophosphoglycerol  (cytosol_0)
   Genes: kb|g.74.peg.668

155. Lysophospholipase L1 (2-acylglycerophosphoethanolamine, n-C16:0) (periplasm), EC 3.1.1.5
   H2O + 1-Acyl-sn-glycero-3-phosphoethanolamine hexadecanoyl <=> H+ + Palmitate + Glycerophosphoethanolamine  (cytosol_0)
   Genes: kb|g.74.peg.668

156. Lysophospholipase L2 (2-acylglycerophosphoethanolamine, n-C18:1), EC 3.1.1.5
   H2O + 2-Acyl-sn-glycero-3-phosphoethanolamine octadec-11-enoyl <=> H+ + Glycerophosphoethanolamine + octadecenoate  (cytosol_0)
   Genes: kb|g.74.peg.668

157. Lysophospholipase L2 (2-acylglycerophosphoethanolamine, n-C14:0), EC 3.1.1.5
   H2O + 2-Acyl-sn-glycero-3-phosphoethanolamine tetradecanoyl <=> H+ + Glycerophosphoethanolamine + Myristic acid  (cytosol_0)
   Genes: kb|g.74.peg.668

158. Lysophospholipase L2 (2-acylglycerophosphoethanolamine, n-C18:0), EC 3.1.1.5
   H2O + 2-Acyl-sn-glycero-3-phosphoethanolamine (n-C18:0) <=> H+ + Glycerophosphoethanolamine + ocdca  (cytosol_0)
   Genes: kb|g.74.peg.668

159. Lysophospholipase L1 (2-acylglycerophosphoethanolamine, n-C14:0) (periplasm), EC 3.1.1.5
   H2O + 1-Acyl-sn-glycero-3-phosphoethanolamine tetradecanoyl <=> H+ + Glycerophosphoethanolamine + Myristic acid  (cytosol_0)
   Genes: kb|g.74.peg.668

160. Lysophospholipase L1 (2-acylglycerophosphoethanolamine, n-C12:0) (periplasm), EC 3.1.1.5
   H2O + 1-Acyl-sn-glycero-3-phosphoethanolamine dodecanoyl <=> H+ + Glycerophosphoethanolamine + ddca  (cytosol_0)
   Genes: kb|g.74.peg.668

161. Lysophospholipase L1 (2-acylglycerophosphoethanolamine, n-C14:1) (periplasm), EC 3.1.1.5
   H2O + 1-Acyl-sn-glycero-3-phosphoethanolamine tetradec-7-enoyl <=> H+ + Glycerophosphoethanolamine + tetradecenoate  (cytosol_0)
   Genes: kb|g.74.peg.668

162. Lysophospholipase L2 (2-acylglycerophosphoethanolamine, n-C16:1), EC 3.1.1.5
   H2O + 2-Acyl-sn-glycero-3-phosphoethanolamine hexadec-9-enoyl <=> H+ + Glycerophosphoethanolamine + hexadecenoate  (cytosol_0)
   Genes: kb|g.74.peg.668

163. Lysophospholipase L1 (2-acylglycerophosphoglycerol, n-C16:1) (periplasm), EC 3.1.1.5
   H2O + 1-Acyl-sn-glycero-3-phosphoglycerol hexadec-9-enoyl <=> H+ + Glycerophosphoglycerol + hexadecenoate  (cytosol_0)
   Genes: kb|g.74.peg.668

164. Glycerophosphodiester phosphodiesterase (Glycerophosphoglycerol), EC 3.1.4.46
   H2O + Glycerophosphoglycerol => H+ + Glycerol-3-phosphate + Glycerol  (cytosol_0)
   Genes: kb|g.74.peg.5850 or kb|g.74.peg.394 or kb|g.74.peg.4609

165. Lysophospholipase L2 (2-acylglycerophosphoglycerol, n-C12:0), EC 3.1.1.5
   H2O + 2-Acyl-sn-glycero-3-phosphoglycerol dodecanoyl <=> H+ + ddca + Glycerophosphoglycerol  (cytosol_0)
   Genes: kb|g.74.peg.668

166. Lysophospholipase L1 (2-acylglycerophosphoglycerol, n-C12:0) (periplasm), EC 3.1.1.5
   H2O + 1-Acyl-sn-glycero-3-phosphoglycerol dodecanoyl <=> H+ + ddca + Glycerophosphoglycerol  (cytosol_0)
   Genes: kb|g.74.peg.668

167. Lysophospholipase L1 (2-acylglycerophosphoglycerol, n-C18:0) (periplasm), EC 3.1.1.5
   H2O + 1-Acyl-sn-glycero-3-phosphoglycerol octadecanoyl <=> H+ + ocdca + Glycerophosphoglycerol  (cytosol_0)
   Genes: kb|g.74.peg.668

168. Lysophospholipase L2 (2-acylglycerophosphoglycerol, n-C18:0), EC 3.1.1.5
   H2O + 2-Acyl-sn-glycero-3-phosphoglycerol octadecanoyl <=> H+ + ocdca + Glycerophosphoglycerol  (cytosol_0)
   Genes: kb|g.74.peg.668

169. Lysophospholipase L1 (2-acylglycerophosphoglycerol, n-C14:1) (periplasm), EC 3.1.1.5
   H2O + 1-Acyl-sn-glycero-3-phosphoglycerol tetradec-7-enoyl <=> H+ + Glycerophosphoglycerol + tetradecenoate  (cytosol_0)
   Genes: kb|g.74.peg.668

170. Lysophospholipase L2 (2-acylglycerophosphoglycerol, n-C14:0), EC 3.1.1.5
   H2O + 2-Acyl-sn-glycero-3-phosphoglycerol tetradecanoyl <=> H+ + Glycerophosphoglycerol + Myristic acid  (cytosol_0)
   Genes: kb|g.74.peg.668

171. Lysophospholipase L2 (2-acylglycerophosphoglycerol, n-C18:1), EC 3.1.1.5
   H2O + 2-Acyl-sn-glycero-3-phosphoglycerol octadec-11-enoyl <=> H+ + Glycerophosphoglycerol + octadecenoate  (cytosol_0)
   Genes: kb|g.74.peg.668

172. Lysophospholipase L1 (2-acylglycerophosphoglycerol, n-C14:0) (periplasm), EC 3.1.1.5
   H2O + 1-Acyl-sn-glycero-3-phosphoglycerol tetradecanoyl <=> H+ + Glycerophosphoglycerol + Myristic acid  (cytosol_0)
   Genes: kb|g.74.peg.668

173. Lysophospholipase L1 (2-acylglycerophosphoglycerol, n-C18:1) (periplasm), EC 3.1.1.5
   H2O + 1-Acyl-sn-glycero-3-phosphoglycerol octadec-11-enoyl <=> H+ + Glycerophosphoglycerol + octadecenoate  (cytosol_0)
   Genes: kb|g.74.peg.668

174. Lysophospholipase L2 (2-acylglycerophosphoglycerol, n-C16:1), EC 3.1.1.5
   H2O + 2-Acyl-sn-glycero-3-phosphoglycerol hexadec-9-enoyl <=> H+ + Glycerophosphoglycerol + hexadecenoate  (cytosol_0)
   Genes: kb|g.74.peg.668

175. fatty-acid--CoA ligase (hexadecenoate), peroxisomal
   ATP + CoA + hexadecenoate => PPi + AMP + Hexadecenoyl-CoA  (cytosol_0)
   Genes: kb|g.74.peg.2201 or kb|g.74.peg.2270 or kb|g.74.peg.2044 or kb|g.74.peg.1456 or kb|g.74.peg.2784 or kb|g.74.peg.4954 or kb|g.74.peg.2775 or kb|g.74.peg.2104 or kb|g.74.peg.2488 or kb|g.74.peg.3150

176. fatty-acid--CoA ligase (octadecenoate)
   ATP + CoA + octadecenoate => PPi + AMP + Octadecenoyl-CoA  (cytosol_0)
   Genes: kb|g.74.peg.1456 or kb|g.74.peg.2270 or kb|g.74.peg.2044 or kb|g.74.peg.2201 or kb|g.74.peg.2488 or kb|g.74.peg.3150 or kb|g.74.peg.2104 or kb|g.74.peg.2784 or kb|g.74.peg.2775 or kb|g.74.peg.4954

177. 1-tetradec-7-enoyl-sn-glycerol 3-phosphate O-acyltransferase (n-C14:1), EC 2.3.1.51
   H+ + Tetradecenoyl-ACP + 1-tetradec-7-enoyl-sn-glycerol 3-phosphate => ACP + 1,2-ditetradec-7-enoyl-sn-glycerol 3-phosphate  (cytosol_0)
   Genes: kb|g.74.peg.5276 or kb|g.74.peg.5393

178. diacylglycerol kinase (n-C14:1), EC 2.7.1.107
   ATP + 1,2-Diacyl-sn-glycerol ditetradec-7-enoyl <=> ADP + 1,2-ditetradec-7-enoyl-sn-glycerol 3-phosphate  (cytosol_0)
   Genes: kb|g.74.peg.5435

179. CDP-diacylglycerol synthetase (n-C14:1), EC 2.7.7.41
   CTP + 1,2-ditetradec-7-enoyl-sn-glycerol 3-phosphate <=> PPi + H+ + CDP-1,2-ditetradec-7-enoylglycerol  (cytosol_0)
   Genes: kb|g.74.peg.3045

180. 1-octadecanoyl-sn-glycerol 3-phosphate O-acyltransferase (n-C18:0), EC 2.3.1.51
   2 H+ + Octadecanoyl-ACP + 1-octadecanoyl-sn-glycerol 3-phosphate => ACP + 1,2-dioctadecanoyl-sn-glycerol 3-phosphate  (cytosol_0)
   Genes: kb|g.74.peg.5276 or kb|g.74.peg.5393

181. 7-methyl-octanoyl-ACP:malonyl-[acyl-carrier-protein] C-acyltransferase (decarboxylating), EC 2.3.1.0
   Malonyl-acyl-carrierprotein- + 7-methyl-octanoyl-ACP => CO2 + ACP + 9-methyl-3-oxo-decanoyl-ACP  (cytosol_0)
   Genes: (kb|g.74.peg.4366 or kb|g.74.peg.5401 or kb|g.74.peg.3015) and (kb|g.74.peg.5834)

182. 9-methyl-3-oxo-decanoyl-ACP:NADP+ oxidoreductase, EC 1.1.1.0
   NADPH + H+ + 9-methyl-3-oxo-decanoyl-ACP <=> NADP + 9-methyl-3-hydroxy-decanoyl-ACP  (cytosol_0)
   Genes: kb|g.74.peg.4161 or kb|g.74.peg.1920 or kb|g.74.peg.2970 or kb|g.74.peg.3713 or kb|g.74.peg.3862 or kb|g.74.peg.5700 or kb|g.74.peg.544

183. 9-methyl-3-hydroxy-decanoyl-ACP hydro-lyase, EC 4.2.1.0
   9-methyl-3-hydroxy-decanoyl-ACP => H2O + 9-methyl-trans-dec-2-enoyl-ACP  (cytosol_0)
   Genes: unknown gene

184. 9-methyl-trans-dec-2-enoyl-ACP:NAD+ oxidoreductase (A-specific), EC 1.3.1.0
   NADH + H+ + 9-methyl-trans-dec-2-enoyl-ACP => NAD + 9-methyl-decanoyl-ACP  (cytosol_0)
   Genes: kb|g.74.peg.4621 or kb|g.74.peg.3941

185. 9-methyl-decanoyl-ACP:malonyl-[acyl-carrier-protein] C-acyltransferase (decarboxylating), EC 2.3.1.0
   Malonyl-acyl-carrierprotein- + 9-methyl-decanoyl-ACP => CO2 + ACP + 11-methyl-3-oxo-dodecanoyl-ACP  (cytosol_0)
   Genes: (kb|g.74.peg.3015 or kb|g.74.peg.4366 or kb|g.74.peg.5401) and (kb|g.74.peg.5834)

186. 11-methyl-3-oxo-dodecanoyl-ACP:NADP+ oxidoreductase, EC 1.1.1.0
   NADPH + H+ + 11-methyl-3-oxo-dodecanoyl-ACP <=> NADP + 11-methyl-3-hydroxy-dodecanoyl-ACP  (cytosol_0)
   Genes: kb|g.74.peg.3713 or kb|g.74.peg.2970 or kb|g.74.peg.1920 or kb|g.74.peg.4161 or kb|g.74.peg.544 or kb|g.74.peg.5700 or kb|g.74.peg.3862

187. 11-methyl-3-hydroxy-dodecanoyl-ACP hydro-lyase, EC 4.2.1.0
   11-methyl-3-hydroxy-dodecanoyl-ACP => H2O + 11-methyl-trans-dodec-2-enoyl-ACP  (cytosol_0)
   Genes: unknown gene

188. 11-methyl-trans-dodec-2-enoyl-ACP:NAD+ oxidoreductase (A-specific), EC 1.3.1.0
   NADH + H+ + 11-methyl-trans-dodec-2-enoyl-ACP => NAD + 11-methyl-dodecanoyl-ACP  (cytosol_0)
   Genes: kb|g.74.peg.4621 or kb|g.74.peg.3941

189. 11-methyl-dodecanoyl-ACP:malonyl-[acyl-carrier-protein] C-acyltransferase (decarboxylating), EC 2.3.1.0
   Malonyl-acyl-carrierprotein- + 11-methyl-dodecanoyl-ACP => CO2 + ACP + 13-methyl-3-oxo-tetra-decanoyl-ACP  (cytosol_0)
   Genes: (kb|g.74.peg.5401 or kb|g.74.peg.4366 or kb|g.74.peg.3015) and (kb|g.74.peg.5834)

190. 13-methyl-3-oxo-tetra-decanoyl-ACP:NADP+ oxidoreductase, EC 1.1.1.0
   NADPH + H+ + 13-methyl-3-oxo-tetra-decanoyl-ACP <=> NADP + 13-methyl-3-hydroxy-tetra-decanoyl-ACP  (cytosol_0)
   Genes: kb|g.74.peg.3862 or kb|g.74.peg.5700 or kb|g.74.peg.544 or kb|g.74.peg.4161 or kb|g.74.peg.1920 or kb|g.74.peg.3713 or kb|g.74.peg.2970

191. 13-methyl-3-hydroxy-tetra-decanoyl-ACP hydro-lyase, EC 4.2.1.0
   13-methyl-3-hydroxy-tetra-decanoyl-ACP => 13-methyl-trans-tetra-dec-2-enoyl-ACP + H2O  (cytosol_0)
   Genes: unknown gene

192. 13-methyl-trans-tetra-dec-2-enoyl-ACP:NAD+ oxidoreductase (A-specific), EC 1.3.1.0
   NADH + H+ + 13-methyl-trans-tetra-dec-2-enoyl-ACP => NAD + 13-methyl-tetra-decanoyl-ACP  (cytosol_0)
   Genes: kb|g.74.peg.4621 or kb|g.74.peg.3941

193. 13-methyl-tetra-decanoyl-ACP:malonyl-[acyl-carrier-protein] C-acyltransferase (decarboxylating), EC 2.3.1.0
   Malonyl-acyl-carrierprotein- + 13-methyl-tetra-decanoyl-ACP => CO2 + ACP + 15-methyl-3-oxo-hexa-decanoyl-ACP  (cytosol_0)
   Genes: (kb|g.74.peg.4366 or kb|g.74.peg.5401 or kb|g.74.peg.3015) and (kb|g.74.peg.5834)

194. 15-methyl-3-oxo-hexa-decanoyl-ACP:NADP+ oxidoreductase, EC 1.1.1.0
   NADPH + H+ + 15-methyl-3-oxo-hexa-decanoyl-ACP <=> NADP + 15-methyl-3-hydroxy-hexa-decanoyl-ACP  (cytosol_0)
   Genes: kb|g.74.peg.1920 or kb|g.74.peg.4161 or kb|g.74.peg.3713 or kb|g.74.peg.2970 or kb|g.74.peg.3862 or kb|g.74.peg.5700 or kb|g.74.peg.544

195. 15-methyl-3-hydroxy-hexa-decanoyl-ACP hydro-lyase, EC 4.2.1.0
   15-methyl-3-hydroxy-hexa-decanoyl-ACP => H2O + 15-methyl-trans-hexa-dec-2-enoyl-ACP  (cytosol_0)
   Genes: unknown gene

196. 15-methyl-trans-hexa-dec-2-enoyl-ACP:NAD+ oxidoreductase (A-specific), EC 1.3.1.0
   NADH + H+ + 15-methyl-trans-hexa-dec-2-enoyl-ACP => NAD + 15-methyl-hexa-decanoyl-ACP  (cytosol_0)
   Genes: kb|g.74.peg.4621 or kb|g.74.peg.3941

197. 6-methyl-octanoyl-ACP:malonyl-[acyl-carrier-protein] C-acyltransferase (decarboxylating), EC 2.3.1.0
   Malonyl-acyl-carrierprotein- + 6-methyl-octanoyl-ACP => CO2 + ACP + 8-methyl-3-oxo-decanoyl-ACP  (cytosol_0)
   Genes: (kb|g.74.peg.5401 or kb|g.74.peg.4366 or kb|g.74.peg.3015) and (kb|g.74.peg.5834)

198. 8-methyl-3-oxo-decanoyl-ACP:NADP+ oxidoreductase, EC 1.1.1.0
   NADPH + H+ + 8-methyl-3-oxo-decanoyl-ACP <=> NADP + 8-methyl-3-hydroxy-decanoyl-ACP  (cytosol_0)
   Genes: kb|g.74.peg.1920 or kb|g.74.peg.4161 or kb|g.74.peg.2970 or kb|g.74.peg.3713 or kb|g.74.peg.3862 or kb|g.74.peg.5700 or kb|g.74.peg.544

199. 8-methyl-3-hydroxy-decanoyl-ACP hydro-lyase, EC 4.2.1.0
   8-methyl-3-hydroxy-decanoyl-ACP => H2O + 8-methyl-trans-dec-2-enoyl-ACP  (cytosol_0)
   Genes: unknown gene

200. 8-methyl-trans-dec-2-enoyl-ACP:NAD+ oxidoreductase (A-specific), EC 1.3.1.0
   NADH + H+ + 8-methyl-trans-dec-2-enoyl-ACP => NAD + 8-methyl-decanoyl-ACP  (cytosol_0)
   Genes: kb|g.74.peg.4621 or kb|g.74.peg.3941

201. 8-methyl-decanoyl-ACP:malonyl-[acyl-carrier-protein] C-acyltransferase (decarboxylating), EC 2.3.1.0
   Malonyl-acyl-carrierprotein- + 8-methyl-decanoyl-ACP => CO2 + ACP + 10-methyl-3-oxo-dodecanoyl-ACP  (cytosol_0)
   Genes: (kb|g.74.peg.3015 or kb|g.74.peg.4366 or kb|g.74.peg.5401) and (kb|g.74.peg.5834)

202. 10-methyl-3-oxo-dodecanoyl-ACP:NADP+ oxidoreductase, EC 1.1.1.0
   NADPH + H+ + 10-methyl-3-oxo-dodecanoyl-ACP <=> NADP + 10-methyl-3-hydroxy-dodecanoyl-ACP  (cytosol_0)
   Genes: kb|g.74.peg.5700 or kb|g.74.peg.3862 or kb|g.74.peg.544 or kb|g.74.peg.4161 or kb|g.74.peg.1920 or kb|g.74.peg.2970 or kb|g.74.peg.3713

203. 10-methyl-3-hydroxy-dodecanoyl-ACP hydro-lyase, EC 4.2.1.0
   10-methyl-3-hydroxy-dodecanoyl-ACP => H2O + 10-methyl-trans-dodec-2-enoyl-ACP  (cytosol_0)
   Genes: unknown gene

204. 10-methyl-trans-dodec-2-enoyl-ACP:NAD+ oxidoreductase (A-specific), EC 1.3.1.0
   NADH + H+ + 10-methyl-trans-dodec-2-enoyl-ACP => NAD + 10-methyl-dodecanoyl-ACP  (cytosol_0)
   Genes: kb|g.74.peg.3941 or kb|g.74.peg.4621

205. 10-methyl-dodecanoyl-ACP:malonyl-[acyl-carrier-protein] C-acyltransferase (decarboxylating), EC 2.3.1.0
   Malonyl-acyl-carrierprotein- + 10-methyl-dodecanoyl-ACP => CO2 + ACP + 12-methyl-3-oxo-tetra-decanoyl-ACP  (cytosol_0)
   Genes: (kb|g.74.peg.5401 or kb|g.74.peg.4366 or kb|g.74.peg.3015) and (kb|g.74.peg.5834)

206. 12-methyl-3-oxo-tetra-decanoyl-ACP:NADP+ oxidoreductase, EC 1.1.1.0
   NADPH + H+ + 12-methyl-3-oxo-tetra-decanoyl-ACP <=> NADP + 12-methyl-3-hydroxy-tetra-decanoyl-ACP  (cytosol_0)
   Genes: kb|g.74.peg.3713 or kb|g.74.peg.2970 or kb|g.74.peg.1920 or kb|g.74.peg.4161 or kb|g.74.peg.544 or kb|g.74.peg.3862 or kb|g.74.peg.5700

207. 12-methyl-3-hydroxy-tetra-decanoyl-ACP hydro-lyase, EC 4.2.1.0
   12-methyl-3-hydroxy-tetra-decanoyl-ACP => 12-methyl-trans-tetra-dec-2-enoyl-ACP + H2O  (cytosol_0)
   Genes: unknown gene

208. 12-methyl-trans-tetra-dec-2-enoyl-ACP:NAD+ oxidoreductase (A-specific), EC 1.3.1.0
   NADH + H+ + 12-methyl-trans-tetra-dec-2-enoyl-ACP => NAD + 12-methyl-tetra-decanoyl-ACP  (cytosol_0)
   Genes: kb|g.74.peg.3941 or kb|g.74.peg.4621

209. 12-methyl-tetra-decanoyl-ACP:malonyl-[acyl-carrier-protein] C-acyltransferase (decarboxylating), EC 2.3.1.0
   Malonyl-acyl-carrierprotein- + 12-methyl-tetra-decanoyl-ACP => CO2 + ACP + 14-methyl-3-oxo-hexa-decanoyl-ACP  (cytosol_0)
   Genes: (kb|g.74.peg.5401 or kb|g.74.peg.4366 or kb|g.74.peg.3015) and (kb|g.74.peg.5834)

210. 14-methyl-3-oxo-hexa-decanoyl-ACP:NADP+ oxidoreductase, EC 1.1.1.0
   NADPH + H+ + 14-methyl-3-oxo-hexa-decanoyl-ACP <=> NADP + 14-methyl-3-hydroxy-hexa-decanoyl-ACP  (cytosol_0)
   Genes: kb|g.74.peg.544 or kb|g.74.peg.5700 or kb|g.74.peg.3862 or kb|g.74.peg.2970 or kb|g.74.peg.3713 or kb|g.74.peg.4161 or kb|g.74.peg.1920

211. 14-methyl-3-hydroxy-hexa-decanoyl-ACP hydro-lyase, EC 4.2.1.0
   14-methyl-3-hydroxy-hexa-decanoyl-ACP => H2O + 14-methyl-trans-hexa-dec-2-enoyl-ACP  (cytosol_0)
   Genes: unknown gene

212. 14-methyl-trans-hexa-dec-2-enoyl-ACP:NAD+ oxidoreductase (A-specific), EC 1.3.1.0
   NADH + H+ + 14-methyl-trans-hexa-dec-2-enoyl-ACP => NAD + 14-methyl-hexa-decanoyl-ACP  (cytosol_0)
   Genes: kb|g.74.peg.3941 or kb|g.74.peg.4621

213. 4-methyl-pentanoyl-ACP:malonyl-[acyl-carrier-protein] C-acyltransferase (decarboxylating), EC 2.3.1.0
   Malonyl-acyl-carrierprotein- + 4-methyl-pentanoyl-ACP => CO2 + ACP + 6-methyl-3-oxo-heptanoyl-ACP  (cytosol_0)
   Genes: (kb|g.74.peg.5834) and (kb|g.74.peg.3015 or kb|g.74.peg.4366 or kb|g.74.peg.5401)

214. 6-methyl-3-oxo-heptanoyl-ACP:NADP+ oxidoreductase, EC 1.1.1.0
   NADPH + H+ + 6-methyl-3-oxo-heptanoyl-ACP <=> NADP + 6-methyl-3-hydroxy-heptanoyl-ACP  (cytosol_0)
   Genes: kb|g.74.peg.2970 or kb|g.74.peg.3713 or kb|g.74.peg.4161 or kb|g.74.peg.1920 or kb|g.74.peg.544 or kb|g.74.peg.3862 or kb|g.74.peg.5700

215. 6-methyl-heptanoyl-ACP:malonyl-[acyl-carrier-protein] C-acyltransferase (decarboxylating), EC 2.3.1.0
   Malonyl-acyl-carrierprotein- + 6-methyl-heptanoyl-ACP => CO2 + ACP + 8-methyl-3-oxo-nonanoyl-ACP  (cytosol_0)
   Genes: (kb|g.74.peg.5834) and (kb|g.74.peg.4366 or kb|g.74.peg.5401 or kb|g.74.peg.3015)

216. 8-methyl-3-oxo-nonanoyl-ACP:NADP+ oxidoreductase, EC 1.1.1.0
   NADPH + H+ + 8-methyl-3-oxo-nonanoyl-ACP <=> NADP + 8-methyl-3-hydroxy-nonanoyl-ACP  (cytosol_0)
   Genes: kb|g.74.peg.4161 or kb|g.74.peg.1920 or kb|g.74.peg.3713 or kb|g.74.peg.2970 or kb|g.74.peg.3862 or kb|g.74.peg.5700 or kb|g.74.peg.544

217. 12-methyl-tridecanoyl-ACP:malonyl-[acyl-carrier-protein] C-acyltransferase (decarboxylating), EC 2.3.1.0
   Malonyl-acyl-carrierprotein- + 12-methyl-tridecanoyl-ACP => CO2 + ACP + 14-methyl-3-oxo-pentadecanoyl-ACP  (cytosol_0)
   Genes: (kb|g.74.peg.3015 or kb|g.74.peg.4366 or kb|g.74.peg.5401) and (kb|g.74.peg.5834)

218. 14-methyl-3-oxo-pentadecanoyl-ACP:NADP+ oxidoreductase, EC 1.1.1.0
   NADPH + H+ + 14-methyl-3-oxo-pentadecanoyl-ACP <=> NADP + 14-methyl-3-hydroxy-pentadecanoyl-ACP  (cytosol_0)
   Genes: kb|g.74.peg.3862 or kb|g.74.peg.5700 or kb|g.74.peg.544 or kb|g.74.peg.1920 or kb|g.74.peg.4161 or kb|g.74.peg.3713 or kb|g.74.peg.2970

219. 5-methyl-hexanoyl-ACP:malonyl-[acyl-carrier-protein] C-acyltransferase (decarboxylating), EC 2.3.1.0
   Malonyl-acyl-carrierprotein- + 5-methyl-hexanoyl-ACP => CO2 + ACP + 7-methyl-3-oxo-octanoyl-ACP  (cytosol_0)
   Genes: (kb|g.74.peg.5834) and (kb|g.74.peg.4366 or kb|g.74.peg.5401 or kb|g.74.peg.3015)

220. 7-methyl-3-oxo-octanoyl-ACP:NADP+ oxidoreductase, EC 1.1.1.0
   NADPH + H+ + 7-methyl-3-oxo-octanoyl-ACP <=> NADP + 7-methyl-3-hydroxy-octanoyl-ACP  (cytosol_0)
   Genes: kb|g.74.peg.4161 or kb|g.74.peg.1920 or kb|g.74.peg.2970 or kb|g.74.peg.3713 or kb|g.74.peg.3862 or kb|g.74.peg.5700 or kb|g.74.peg.544

221. 7-methyl-3-hydroxy-octanoyl-ACP hydro-lyase, EC 4.2.1.0
   7-methyl-3-hydroxy-octanoyl-ACP => 7-methyl-trans-oct-2-enoyl-ACP + H2O  (cytosol_0)
   Genes: unknown gene

222. 7-methyl-trans-oct-2-enoyl-ACP:NAD+ oxidoreductase (A-specific), EC 1.3.1.0
   NADH + H+ + 7-methyl-trans-oct-2-enoyl-ACP => NAD + 7-methyl-octanoyl-ACP  (cytosol_0)
   Genes: kb|g.74.peg.4621 or kb|g.74.peg.3941

223. 4-methyl-hexanoyl-ACP:malonyl-[acyl-carrier-protein] C-acyltransferase (decarboxylating), EC 2.3.1.0
   Malonyl-acyl-carrierprotein- + 4-methyl-hexanoyl-ACP => CO2 + ACP + 6-methyl-3-oxo-octanoyl-ACP  (cytosol_0)
   Genes: (kb|g.74.peg.4366 or kb|g.74.peg.5401 or kb|g.74.peg.3015) and (kb|g.74.peg.5834)

224. 6-methyl-3-oxo-octanoyl-ACP:NADP+ oxidoreductase, EC 1.1.1.0
   NADPH + H+ + 6-methyl-3-oxo-octanoyl-ACP <=> NADP + 6-methyl-3-hydroxy-octanoyl-ACP  (cytosol_0)
   Genes: kb|g.74.peg.544 or kb|g.74.peg.3862 or kb|g.74.peg.5700 or kb|g.74.peg.2970 or kb|g.74.peg.3713 or kb|g.74.peg.1920 or kb|g.74.peg.4161

225. 6-methyl-3-hydroxy-octanoyl-ACP hydro-lyase, EC 4.2.1.0
   6-methyl-3-hydroxy-octanoyl-ACP => 6-methyl-trans-oct-2-enoyl-ACP + H2O  (cytosol_0)
   Genes: unknown gene

226. 6-methyl-trans-oct-2-enoyl-ACP:NAD+ oxidoreductase (A-specific), EC 1.3.1.0
   NADH + H+ + 6-methyl-trans-oct-2-enoyl-ACP => NAD + 6-methyl-octanoyl-ACP  (cytosol_0)
   Genes: kb|g.74.peg.3941 or kb|g.74.peg.4621

227. 3-Oxooctodecanoyl-ACP:malonyl-[acyl-carrier-protein] C-acyltransferase (decarboxylating), EC 2.3.1.0
   hexadecanoyl-acp + Malonyl-acyl-carrierprotein- => CO2 + ACP + 3-Oxooctodecanoyl-ACP  (cytosol_0)
   Genes: (kb|g.74.peg.3015 or kb|g.74.peg.4366 or kb|g.74.peg.5401) and (kb|g.74.peg.5834)

228. 3-Hydroxyoctodecanoyl-ACP:NADP+ oxidoreductase, EC 1.1.1.0
   NADPH + H+ + 3-Oxooctodecanoyl-ACP <=> NADP + 3-Hydroxyoctodecanoyl-ACP  (cytosol_0)
   Genes: kb|g.74.peg.4161 or kb|g.74.peg.1920 or kb|g.74.peg.3713 or kb|g.74.peg.2970 or kb|g.74.peg.3862 or kb|g.74.peg.5700 or kb|g.74.peg.544

229. 8-methyl-nonanoyl-ACP:malonyl-[acyl-carrier-protein] C-acyltransferase (decarboxylating), EC 2.3.1.0
   Malonyl-acyl-carrierprotein- + 8-methyl-nonanoyl-ACP => CO2 + ACP + 10-methyl-3-oxo-undecanoyl-ACP  (cytosol_0)
   Genes: (kb|g.74.peg.3015 or kb|g.74.peg.4366 or kb|g.74.peg.5401) and (kb|g.74.peg.5834)

230. 10-methyl-3-oxo-undecanoyl-ACP:NADP+ oxidoreductase, EC 1.1.1.0
   NADPH + H+ + 10-methyl-3-oxo-undecanoyl-ACP <=> NADP + 10-methyl-3-hydroxy-undecanoyl-ACP  (cytosol_0)
   Genes: kb|g.74.peg.2970 or kb|g.74.peg.3713 or kb|g.74.peg.1920 or kb|g.74.peg.4161 or kb|g.74.peg.544 or kb|g.74.peg.3862 or kb|g.74.peg.5700

231. 10-methyl-undecanoyl-ACP:malonyl-[acyl-carrier-protein] C-acyltransferase (decarboxylating), EC 2.3.1.0
   Malonyl-acyl-carrierprotein- + 10-methyl-undecanoyl-ACP => CO2 + ACP + 12-methyl-3-oxo-tridecanoyl-ACP  (cytosol_0)
   Genes: (kb|g.74.peg.5834) and (kb|g.74.peg.3015 or kb|g.74.peg.5401 or kb|g.74.peg.4366)

232. 12-methyl-3-oxo-tridecanoyl-ACP:NADP+ oxidoreductase, EC 1.1.1.0
   NADPH + H+ + 12-methyl-3-oxo-tridecanoyl-ACP <=> NADP + 12-methyl-3-hydroxy-tridecanoyl-ACP  (cytosol_0)
   Genes: kb|g.74.peg.3713 or kb|g.74.peg.2970 or kb|g.74.peg.4161 or kb|g.74.peg.1920 or kb|g.74.peg.544 or kb|g.74.peg.5700 or kb|g.74.peg.3862

233. 5-methyl-3-oxo-hexanoyl-ACP:NADP+ oxidoreductase, EC 1.1.1.0
   NADPH + H+ + 5-methyl-3-oxo-hexanoyl-ACP <=> NADP + 5-methyl-3-hydroxy-hexanoyl-ACP  (cytosol_0)
   Genes: kb|g.74.peg.544 or kb|g.74.peg.3862 or kb|g.74.peg.5700 or kb|g.74.peg.2970 or kb|g.74.peg.3713 or kb|g.74.peg.1920 or kb|g.74.peg.4161

234. 5-methyl-3-hydroxy-hexanoyl-ACP hydro-lyase, EC 4.2.1.0
   5-methyl-3-hydroxy-hexanoyl-ACP => 5-methyl-trans-hex-2-enoyl-ACP + H2O  (cytosol_0)
   Genes: unknown gene

235. 5-methyl-trans-hex-2-enoyl-ACP:NAD+ oxidoreductase (A-specific), EC 1.3.1.0
   NADH + H+ + 5-methyl-trans-hex-2-enoyl-ACP => NAD + 5-methyl-hexanoyl-ACP  (cytosol_0)
   Genes: kb|g.74.peg.4621 or kb|g.74.peg.3941

236. 4-methyl-3-oxo-pentanoyl-ACP:NADP+ oxidoreductase, EC 1.1.1.0
   NADPH + H+ + 4-methyl-3-oxo-pentanoyl-ACP <=> NADP + 4-methyl-3-hydroxy-pentanoyl-ACP  (cytosol_0)
   Genes: kb|g.74.peg.544 or kb|g.74.peg.5700 or kb|g.74.peg.3862 or kb|g.74.peg.3713 or kb|g.74.peg.2970 or kb|g.74.peg.4161 or kb|g.74.peg.1920

237. 4-methyl-3-oxo-hexanoyl-ACP:NADP+ oxidoreductase, EC 1.1.1.0
   NADPH + H+ + 4-methyl-3-oxo-hexanoyl-ACP <=> NADP + 4-methyl-3-hydroxy-hexanoyl-ACP  (cytosol_0)
   Genes: kb|g.74.peg.1920 or kb|g.74.peg.4161 or kb|g.74.peg.2970 or kb|g.74.peg.3713 or kb|g.74.peg.5700 or kb|g.74.peg.3862 or kb|g.74.peg.544

238. 4-methyl-3-hydroxy-hexanoyl-ACP hydro-lyase, EC 4.2.1.0
   4-methyl-3-hydroxy-hexanoyl-ACP => H2O + 4-methyl-trans-hex-2-enoyl-ACP  (cytosol_0)
   Genes: unknown gene

239. 4-methyl-trans-hex-2-enoyl-ACP:NAD+ oxidoreductase (A-specific), EC 1.3.1.0
   NADH + H+ + 4-methyl-trans-hex-2-enoyl-ACP => NAD + 4-methyl-hexanoyl-ACP  (cytosol_0)
   Genes: kb|g.74.peg.4621 or kb|g.74.peg.3941

240. anteisoheptadecanoyl-lipoteichoic acid synthesis (n=24), linked, N-acetylglucosamine substituted, EC 2.7.8.-
   24 UDP-N-acetylglucosamine + Anteisoheptadecanoyllipoteichoic acid (n=24), linked, unsubstituted <=> 24 UDP + Anteisoheptadecanoyllipoteichoic acid (n=24), linked, N-acetyl-D-glucosamine  (cytosol_0)
   Genes: kb|g.74.peg.5550 or kb|g.74.peg.1794

241. carbamate hydro-lyase, EC 4.2.1.104
   H2O + Cyanate => Carbamate  (cytosol_0)
   Genes: kb|g.74.peg.952

242. DNA replication
   => DNA replication  (cytosol_0)
   Genes: (kb|g.74.peg.277) and (kb|g.74.peg.5862 or kb|g.74.peg.6166 or kb|g.74.peg.3389) and (kb|g.74.peg.4401) and (kb|g.74.peg.2119 or kb|g.74.peg.2921) and (kb|g.74.peg.6138 or kb|g.74.peg.1639) and (kb|g.74.peg.4191) and (kb|g.74.peg.3325) and (kb|g.74.peg.5897) and (kb|g.74.peg.3165) and (kb|g.74.peg.5648) and (kb|g.74.peg.6382 or kb|g.74.peg.932) and (kb|g.74.peg.4674) and (kb|g.74.peg.3013 or kb|g.74.peg.367) and (kb|g.74.peg.1455) and (kb|g.74.peg.6544 or kb|g.74.peg.5255) and (kb|g.74.peg.5041 or kb|g.74.peg.6449 or kb|g.74.peg.4572 or kb|g.74.peg.821)

243. ATP:guanidinoethyyl-methyl-phosphate phosphotransferase, EC 2.7.3.7
   ATP + Guanidinoethyl methyl phosphate <=> ADP + H+ + N'-Phosphoguanidinoethyl methyl phosphate  (cytosol_0)
   Genes: kb|g.74.peg.3902

244. O-Succinylbenzoyl-CoA 1,4-dihydroxy-2-naphthoate-lyase, EC 4.1.3.36
   Succinylbenzoyl-CoA => CoA + 1-4-Dihydroxy-2-naphthoate  (cytosol_0)
   Genes: kb|g.74.peg.2218

245. Deoxylimonate A-ring-lactonohydrolase, EC 3.1.1.46
   H2O + Deoxylimonate <=> H+ + Deoxylimononic acid D-ring-lactone  (cytosol_0)
   Genes: kb|g.74.peg.668

246. succinate dehyrdogenase
   FADH2 + Ubiquinone-8 => FAD + H+ + Ubiquinol-8  (cytosol_0)
   Genes: (kb|g.74.peg.795) and (kb|g.74.peg.2387)

247. rxn03463, EC 2.4.99.8
   CMP-N-acetylneuraminate + GT1a <=> CMP + H+ + GQ1  (cytosol_0)
   Genes: kb|g.74.peg.5740

248. ATP:nucleoside-phosphate phosphotransferase, EC 2.7.4.4
   ATP + Nucleoside phosphate <=> ADP + NDP  (cytosol_0)
   Genes: kb|g.74.peg.3076

249. L-Serine hydro-lyase (adding homocysteine), EC 4.2.1.22
   L-Serine + Homocysteine <=> H2O + Cystathionine  (cytosol_0)
   Genes: ((kb|g.74.peg.4649)) or ((kb|g.74.peg.4649))

250. 2,6-dioxo-6-phenylhexanoate:NADP+ delta2-oxidoreductase, EC 1.3.1.40
   NADP + 2,6-Dioxo-6-phenylhexanoate <=> NADPH + H+ + 2,6-Dioxo-6-phenylhexa-3-enoate  (cytosol_0)
   Genes: kb|g.74.peg.481

251. Formate:dihydrofolate ligase (ADP-forming), EC 6.3.4.17
   ATP + Formate + Dihydrofolate <=> ADP + Phosphate + 10-Formyldihydrofolate  (cytosol_0)
   Genes: kb|g.74.peg.5448

252. alpha amino acid NAD oxidoreductase deaminating, EC 1.4.1.1, 1.4.1.10, 1.4.1.12
   H2O + NAD + alpha-Amino acid <=> NADH + NH3 + 2-Oxo acid  (cytosol_0)
   Genes: kb|g.74.peg.6006

253. L-amino-aicd:NAD+ oxidoreductase (deaminating), EC 1.4.1.5
   H2O + NAD + L-Amino acid <=> NADH + NH3 + 2-Oxo acid  (cytosol_0)
   Genes: kb|g.74.peg.6006

254. alpha amino acid NADP oxidoreductase deaminating, EC 1.4.1.1, 1.4.1.10, 1.4.1.12
   H2O + NADP + alpha-Amino acid <=> NADPH + NH3 + 2-Oxo acid  (cytosol_0)
   Genes: kb|g.74.peg.6006

255. thiomorpholine-3-carboxylate:NADP+ 5,6-oxidoreductase, EC 1.5.1.25
   NADP + Thiomorpholine 3-carboxylate <=> NADPH + H+ + 3,4-Dehydrothiomorpholine-3-carboxylate  (cytosol_0)
   Genes: kb|g.74.peg.5111

256. thiomorpholine-3-carboxylate:NAD+ 5,6-oxidoreductase, EC 1.5.1.25
   NAD + Thiomorpholine 3-carboxylate <=> NADH + H+ + 3,4-Dehydrothiomorpholine-3-carboxylate  (cytosol_0)
   Genes: kb|g.74.peg.5111

257. 2C methyl D erythritol 2 4 cyclodiphosphate dehydratase
   NADH + H+ + 2-C-methyl-D-erythritol2-4-cyclodiphosphate => H2O + NAD + 1-Hydroxy-2-methyl-2-butenyl 4-diphosphate  (cytosol_0)
   Genes: kb|g.74.peg.2047

258. rxn03185, EC 2.4.99.8
   CMP-N-acetylneuraminate + GD1a <=> CMP + H+ + GT1b  (cytosol_0)
   Genes: kb|g.74.peg.5740

259. rxn02687, EC 1.1.1.379, 1.2.1.-
   NAD + (R)-Mandelate <=> NADH + H+ + Benzoylformate  (cytosol_0)
   Genes: kb|g.74.peg.3767

260. reduced riboflavin NAD oxidoreductase, EC 1.5.1.30, 1.5.1.41
   NADH + 2 H+ + Riboflavin <=> NAD + Reduced riboflavin  (cytosol_0)
   Genes: kb|g.74.peg.5625 or kb|g.74.peg.4805 or kb|g.74.peg.4769